Novobiocin biosynthesis in Tepidanaerobacter acetatoxydans (strain DSM 21804 / JCM 16047 / Re1)
Subsystem of Path2Models BMID000000142688, a genome-scale metabolic model of Tepidanaerobacter acetatoxydans (strain DSM 21804 / JCM 16047 / Re1). It holds 2 reactions and 4 genes.
The model assigns no subsystems; reactions are grouped by the KEGG pathway of their KEGG reaction, so a group may be only a fragment of its pathway. Arrows are two-way because the pipeline did not curate directions.

- 2-oxoglutarate + L-tyrosine zwitterion ⇌ 3-(4-hydroxyphenyl)pyruvate + L-glutamate in the intracellular. L-tyrosine:2-oxoglutarate aminotransferase (EC 2.6.1.1, 2.6.1.5, 2.6.1.57, 2.6.1.9), encoded by TEPIRE1_15070 or TEPIRE1_23510 or TEPIRE1_7360.
- prephenate + NAD(+) ⇌ NADH(2-) + CO(2) + 3-(4-hydroxyphenyl)pyruvate in the intracellular. Prephenate:NAD+ oxidoreductase(decarboxylating) (EC 1.3.1.12, 1.3.1.43, 1.3.1.52), encoded by TEPIRE1_28470.

Genes: TEPIRE1_15070, TEPIRE1_23510, TEPIRE1_7360, TEPIRE1_28470